Pathway: Biosynthesis of various plant secondary metabolites - Bacillus anthracis Vollum
KEGG pathway banv00999
Organism: Bacillus anthracis Vollum (Prokaryotes > Bacteria > Bacilli > Bacillus)
The steps and any description are KEGG's general ones. This genome's genes are matched to them by orthology.
Class: Metabolism > Biosynthesis of other secondary metabolites

## Reactions
* L-Methionine => S-Adenosyl-L-methionine. Orthophosphate + Diphosphate + S-Adenosyl-L-methionine <=> ATP + L-Methionine + H2O (R00177, EC 2.5.1.6). Catalysed by S-adenosylmethionine synthetase: metK (DJ46_3678).
* 3-Dehydroshikimate => 3,5-Dehydroshikimate. 3-Dehydroshikimate + NADP+ <=> 3,5-Dehydroshikimate + NADPH + H+ (R12885, EC 1.1.1.25). Catalysed by shikimate dehydrogenase: aroE (DJ46_3239).
